Cardiolipin Biosynthesis CL(18:4(6Z,9Z,12Z,15Z)/18:0/20:4(5Z,8Z,11Z,14Z)/20:2(11Z,14Z)) (SMP0219567)

Organism: Homo sapiens
Category: Metabolite Pathway / Metabolic

Description
Cardiolipin (CL) is an important component of the inner mitochondrial membrane where it constitutes about 20% of the total lipid composition. It is essential for the optimal function of numerous enzymes that are involved in mitochondrial energy metabolism (Wikipedia). Cardiolipin biosynthesis occurs mainly in the mitochondria, but there also exists an alternative synthesis route for CDP-diacylglycerol that takes place in the endoplasmic reticulum. This second route may supplement this pathway. All membrane-localized enzymes are coloured dark green in the image. First, dihydroxyacetone phosphate (or glycerone phosphate) from glycolysis is used by the cytosolic enzyme glycerol-3-phosphate dehydrogenase [NAD(+)] to synthesize sn-glycerol 3-phosphate. Second, the mitochondrial outer membrane enzyme glycerol-3-phosphate acyltransferase esterifies an acyl-group to the sn-1 position of sn-glycerol 3-phosphate to form 1-acyl-sn-glycerol 3-phosphate (lysophosphatidic acid or LPA). Third, the enzyme 1-acyl-sn-glycerol-3-phosphate acyltransferase converts LPA into phosphatidic acid (PA or 1,2-diacyl-sn-glycerol 3-phosphate) by esterifying an acyl-group to the sn-2 position of the glycerol backbone. PA is then transferred to the inner mitochondrial membrane to continue cardiolipin synthesis. Fourth, magnesium-dependent phosphatidate cytidylyltransferase catalyzes the conversion of PA into CDP-diacylglycerol. Fifth, CDP-diacylglycerol--glycerol-3-phosphate 3-phosphatidyltransferase synthesizes phosphatidylglycerophosphate (PGP). Sixth, phosphatidylglycerophosphatase and protein-tyrosine phosphatase dephosphorylates PGP to form phosphatidylglycerol (PG). Last, cardiolipin synthase catalyzes the synthesis of cardiolipin by transferring a phosphatidyl group from a second CDP-diacylglycerol to PG. It requires a divalent metal cation cofactor.

Proteins
Glycerol-3-phosphate dehydrogenase [NAD(+)], cytoplasmic (GPD1, P21695); 1-Acyl-sn-glycerol-3-phosphate acyltransferase epsilon (AGPAT5, Q9NUQ2); Phosphatidate cytidylyltransferase 2 (CDS2, O95674); CDP-diacylglycerol--glycerol-3-phosphate 3-phosphatidyltransferase, mitochondrial (PGS1, Q32NB8); Phosphatidylglycerophosphatase and protein-tyrosine phosphatase 1 (PTPMT1, Q8WUK0); Cardiolipin synthase (CRLS1, Q9UJA2); Glycerol-3-phosphate acyltransferase

Genes in the diagram
GPAM

Metabolites
CDP-DG(20:4(5Z,8Z,11Z,14Z)/20:2(11Z,14Z)); Coenzyme A; Cytidine monophosphate; Cytidine triphosphate; Dihydroxyacetone phosphate; Glycerol 3-phosphate; Hydrogen Ion; LysoPA(18:4(6Z,9Z,12Z,15Z)/0:0); NAD; NADH; PA(18:4(6Z,9Z,12Z,15Z)/18:0); PG(16:0/16:0); Phosphate; Pyrophosphate; Stearidonoyl-CoA; Stearoyl-CoA; Water

Reactions among these elements
1. Dihydroxyacetone phosphate + NADH => Glycerol 3-phosphate + NAD; catalyst: Glycerol-3-phosphate dehydrogenase [NAD(+)], cytoplasmic (GPD1)
2. Stearidonoyl-CoA + Glycerol 3-phosphate => Coenzyme A + LysoPA(18:4(6Z,9Z,12Z,15Z)/0:0); catalyst: Glycerol-3-phosphate acyltransferase (GPAM)

References
PMID 16678169, PMID 21173190, PMID 22409430, PMID 18238778, PMID 16460752, PMID 24549054, PMID 7772607, PMID 14702039, PMID 17974005